Pathway: Vancomycin resistance - Staphylococcus aureus subsp. aureus ECT-R 2 (MSSA)
KEGG pathway suc01502
Organism: Staphylococcus aureus subsp. aureus ECT-R 2 (MSSA) (Prokaryotes > Bacteria > Bacilli > Staphylococcus)
The steps and any description are KEGG's general ones. This genome's genes are matched to them by orthology.
Class: Human Diseases > Drug resistance: antimicrobial

Vancomycin (VCM) is a glycopeptide antibiotic agent that inhibits the synthesis of peptidolgycan in the production of bacterial cell walls. It is active in most Gram-positive bacteria and acts by binding to the D-Ala-D-Ala C-terminus of pentapeptide, thus blocking the addition of subunits to the peptidoglycan backbone. The resistance to VCM was first described among enterococci in the late 1980s in Europe. Subsequently, vancomycin-resistant enteococci (VRE) have been observed in many countries. The genes encoding resistance are carried on plasmids that can tranfer themselves from cell to cell and on tranponsons that can jump from plamids to the chromosome. Up to now, at least six resistance operon types are characterized, namely VanA, VanB, VanC, VanD, VanE and VanG. The VanA and VanB operons are detected on plasmids or in the chromosome, whereas the rest are found in the chromosome. In addition, Streptomyces, which is non-pathogenic, non-glycopeptide-producing actinomycete, also shows high-level resistance to VCM. In Streptomyces, novel genes (vanK and vanJ) are characterized with no counterparts found in the resistance clusters of pathogenic bacteria. The expression of vancomycin resistance pathway is induced by the VanS-VanR two component system, and D-Ala-D-Lac or D-Ala-D-Ser dipsipeptides are formed in place of D-Ala-D-Ala dipeptide. Thus, VCM cannot bind to pentadepsipeptide[D-Lac] or pentadepsipeptide[D-Ser]. The D-Ala-D-Lac variation shows high levels of resistance to VCM, especially in VanA type, wheras the D-Ala-D-Ser variation shows low levels of resistance. The modified pepidoglycan can interact with cross-linking enzymes (PBPs), thus cell wall is successfully formed.

Genes:
ECTR2_1939: D-alanine--D-alanine ligase (D-alanylalanine synthetase)(D-Ala-D-Ala ligase) [K01921; EC 6.3.2.4]
ECTR2_1256: alanine racemase, C-terminal domain protein [K01775; EC 5.1.1.1]
alr (ECTR2_1926): alanine racemase [K01775; EC 5.1.1.1]
murF (ECTR2_1938): UDP-N-acetylmuramoyl-tripeptide--D-alanyl-D-alanine ligase [K01929; EC 6.3.2.10]
mraY (ECTR2_1038): phospho-N-acetylmuramoyl-pentapeptide-transferas e [K01000; EC 2.7.8.13]
murG (ECTR2_1274): undecaprenyldiphospho-muramoylpentapeptide beta-N-acetylglucosaminyltransferase [K02563; EC 2.4.1.227]
